pyrimidine deoxyribonucleotides de novo biosynthesis II in an organism or community that the file does not name
Subsystem of UTI89 (PaulineGHG/aucomana), a genome-scale metabolic model of an organism or community that the file does not name. It holds 7 reactions and 10 genes.

- formate + CTP + H+ => dCTP + CO2 + H2O in the cytosol. NrdD subunit of ribonucleoside-triphosphate reductase and anaerobic nucleoside-triphosphate reductase activating system, encoded by UTI89_C4842.
- H+ + dCTP + H2O => ammonium + dUTP in the cytosol. 2'-deoxycytidine 5'-triphosphate deaminase, encoded by UTI89_C2341.
- dUTP + H2O => H+ + dUMP + diphosphate in the cytosol. deoxyuridine 5'-triphosphate nucleotidohydrolase, encoded by UTI89_C4184.
- a 5,10-methylenetetrahydrofolate + dUMP => dTMP + a 7,8-dihydrofolate in the cytosol. thymidylate synthetase, encoded by (UTI89_C3229) or (UTI89_C4433).
- ATP + dTMP => ADP + dTDP in the cytosol. putative thymidylate kinase, encoded by (UTI89_C1225) or (UTI89_C1168) or (UTI89_C1204) or (UTI89_C1224).
- dTDP + ATP => dTTP + ADP in the cytosol. nucleoside diphosphate kinase, encoded by UTI89_C2840.
- formate + UTP + H+ => dUTP + CO2 + H2O in the cytosol. NrdD subunit of ribonucleoside-triphosphate reductase and anaerobic nucleoside-triphosphate reductase activating system, encoded by UTI89_C4842.